AGORA 1.03 Bacillus infantis NRRL B-14911: Glutathione metabolism
Organism: Bacillus infantis NRRL B-14911
6 reactions and 11 genes.

- L-cysteinylglycine + H2O -> L-cysteine + Glycine in the cytosol. Alanyl Aminopeptidase (Cys-Gly) (EC 3.4.11.1, 3.4.11.2, 3.4.11.23), encoded by (g.210869.CDS.2000 or g.210869.CDS.468 or g.210869.CDS.387) or g.210869.CDS.4797 or g.210869.CDS.3090 or g.210869.CDS.1242.
- 5-oxoprolinate + ATP + 2 H2O -> ADP + L-glutamate(1-) + H+ + phosphate in the cytosol. 5-Oxoproline Amidohydrolase (ATP-Hydrolysing) (Ir), encoded by g.210869.CDS.4119.
- L-3-Cyanoalanine + L-glutamate(1-) + H+ <-> gamma-Glutamyl-beta-cyanoalanine + H2O in the cytosol. (5-Glutamyl)-peptide:amino-acid 5-glutamyltransferase, encoded by g.210869.CDS.581 or g.210869.CDS.3204 or g.210869.CDS.4396.
- L-3-Cyanoalanine + L-glutamate(1-) + 2 H+ -> gamma-Glutamyl-3-aminopropiononitrile + CO2 + H2O in the cytosol. (5-Glutamyl)-peptide:amino-acid 5-glutamyltransferase, encoded by g.210869.CDS.581 or g.210869.CDS.4396 or g.210869.CDS.3204.
- L-cysteinylglycine + L-glutamate(1-) -> Reduced glutathione + H2O in the cytosol. Gamma-glutamyltransferase, encoded by g.210869.CDS.581 or g.210869.CDS.4396 or g.210869.CDS.3204.
- 2 Reduced glutathione + Hydrogen peroxide -> Oxidized glutathione + 2 H2O in the cytosol. Glutathione Peroxidase, encoded by g.210869.CDS.358 or g.210869.CDS.358.